Peptidoglycan biosynthesis in Lactiplantibacillus plantarum
Subsystem of Lactobacillus plantarum strain SRCM102022 (Tjmoutinho/Lactobacillus), a genome-scale metabolic model of Lactiplantibacillus plantarum. It holds 7 reactions and 5 genes.
The model file names no subsystems; reactions are grouped by the subsystem or pathway that their identifiers have in BiGG, VMH, KEGG or MetaCyc, so a group may be only a fragment of its pathway.

- ATP + L-Lysine + UDP-N-acetylmuramoyl-L-alanyl-D-glutamate <-> ADP + Phosphate + H+ + UDP-N-acetylmuramoyl-L-alanyl-D-glutamyl-L-lysine in the cytosol. UDP-N-acetylmuramoyl-L-alanyl-D-glutamate:L-lysine gamma-ligase (ADP-forming) (EC 6.3.2.7), encoded by 1590_._481_._peg_._1319.
- H2O + Bactoprenyl diphosphate -> Phosphate + 2 H+ + Undecaprenylphosphate in the cytosol. Undecaprenyl-diphosphate phosphohydrolase (EC 3.6.1.27), encoded by 1590_._481_._peg_._2903.
- Undecaprenylphosphate + UDPMurAc(oyl-L-Ala-D-gamma-Glu-L-Lys-D-Ala-D-Ala) <-> UMP + MurAc(oyl-L-Ala-D-gamma-Glu-L-Lys-D-Ala-D-Ala)-diphospho- undecaprenol in the cytosol. UDPMurAc(oyl-L-Ala-D-gamma-Glu-L-Lys-D-Ala-D-Ala):undecaprenyl-phosphate phospho-N-acetylmuramoyl-pentapeptide-transferase (EC 2.7.8.13), encoded by 1590_._481_._peg_._1918.
- Undecaprenylphosphate + UDP-N-acetylmuramoyl-L-alanyl-D-glutamyl-6-carboxy-L-lysyl-D-alanyl- D-alanine <-> UMP + Undecaprenyl-diphospho-N-acetylmuramoyl-L-alanyl-D-glutamyl-meso-2-6-diaminopimeloyl-D-alanyl-D-alanine in the cytosol. UDP-N-acetylmuramoyl-L-alanyl-gamma-D-glutamyl-meso-2,6-diaminopimeloyl-D-alanyl-D-alanine:undecaprenyl-phosphate phospho-N-acetylmuramoyl-pentapeptide-transferase (EC 2.7.8.13), encoded by 1590_._481_._peg_._1918.
- UDP-N-acetylglucosamine + Undecaprenyl-diphospho-N-acetylmuramoyl-L-alanyl-D-glutamyl-meso-2-6-diaminopimeloyl-D-alanyl-D-alanine <-> UDP + Undecaprenyl-diphospho-N-acetylmuramoyl--N-acetylglucosamine-L-ala-D-glu-meso-2-6-diaminopimeloyl-D-ala-D-ala in the cytosol. UDP-N-acetyl-D-glucosamine:undecaprenyl-diphospho-N-acetylmuramoyl-L-alanyl-gamma-D-glutamyl-meso-2,6-diaminopimeloyl-D-alanyl-D-alanine 4-beta-N-acetylglucosaminlytransferase (EC 2.4.1.227), encoded by 1590_._481_._peg_._1916.
- UDP-N-acetylglucosamine + MurAc(oyl-L-Ala-D-gamma-Glu-L-Lys-D-Ala-D-Ala)-diphospho- undecaprenol <-> UDP + Undecaprenyl-diphospho-N-acetylmuramoyl-(N-acetylglucosamine)-L-alanyl-gamma-D-glutamyl-L-lysyl-D-alanyl-D-alanine in the cytosol. UDP-N-acetyl-D-glucosamine:N-acetyl-alpha-D-muramyl(oyl-L-Ala-gamma-D-Glu-L-Lys-D-Ala-D-Ala)-diphosphoundecaprenol 4-beta-N-acetylglucosaminlytransferase (EC 2.4.1.227), encoded by 1590_._481_._peg_._1916.
- ATP + NH3 + Undecaprenyl-diphospho-N-acetylmuramoyl-(N-acetylglucosamine)-L-alanyl-gamma-D-glutamyl-L-lysyl-D-alanyl-D-alanine -> ADP + Phosphate + H+ + Undecaprenyl-diphospho-N-acetylmuramoyl-(N-acetylglucosamine)-L-alanyl-D-isoglutaminyl-L-lysyl-D-alanyl-D-alanine in the cytosol. Undecaprenyl-diphospho-N-acetylmuramoyl-(N-acetylglucosamine)-L-alanyl-gamma-D-glutamyl-L-lysyl-D-alanyl-D-alanine:ammonia ligase (ADP-forming) (EC 6.3.5.-), encoded by 1590_._481_._peg_._1329.

Genes: 1590_._481_._peg_._1916, 1590_._481_._peg_._1918, 1590_._481_._peg_._1319, 1590_._481_._peg_._1329, 1590_._481_._peg_._2903